Xenobiotic tolerance in an organism or community that the file does not name
Subsystem of SRR9206397.asm1 (Gibbons-Lab/2021_microbiome_course_data), a genome-scale metabolic model of an organism or community that the file does not name. It holds 11 reactions and 3 genes.
The model file names no subsystems; reactions are grouped by the subsystem or pathway that their identifiers have in BiGG, VMH, KEGG or MetaCyc, so a group may be only a fragment of its pathway.

reaction | equation | compartment | EC | gene rule | PMID
TNTR1: TNT nitroreductase 4 Hydroxylamino 2 6 dinitrotoluene | H+ + 2 NADPH + 2 4 6 Trinitrotoluene → 4 Hydroxylamino 2 6 dinitrotoluene + H2O + 2 NADP+ | cytosol | - | k141_75_51 | -
TNTHAC1: 2 4 6 dinitrotoluene meisenheimer dihydrideTNT derived hydroxylamines condensation | 4 Hydroxylamino 2 6 dinitrotoluene + 2 4 6 trinitrotoluene Meisenheimer dihydride complex → N N bis 3 5 dinitrotolyl amine + H2O + Nitrite | cytosol | - | none (spontaneous) | -
DNTAep: N N bis 3 5 dinitrotolyl  amine extrusion pump | N N bis 3 5 dinitrotolyl amine [cytosol] + H+ [periplasm] → N N bis 3 5 dinitrotolyl amine [extracellular space] + H+ [cytosol] | several | - | k141_131_69 and k141_131_70 | -
TNTR1x: TNT nitroreductase 4 Hydroxylamino 2 6 dinitrotoluene | H+ + 2 NADH + 2 4 6 Trinitrotoluene → 4 Hydroxylamino 2 6 dinitrotoluene + H2O + 2 NAD+ | cytosol | - | k141_75_51 | -
TNTR2: TNT nitroreductase 2 Hydroxylamino 4 6 dinitrotoluene | H+ + 2 NADPH + 2 4 6 Trinitrotoluene → 2 Hydroxylamino 4 6 dinitrotoluene + H2O + 2 NADP+ | cytosol | - | k141_75_51 | -
TNTHAC2: 2 4 6 dinitrotoluene meisenheimer dihydrideTNT derived hydroxylamines condensation | 2 Hydroxylamino 4 6 dinitrotoluene + 2 4 6 trinitrotoluene Meisenheimer dihydride complex → N 2 methyl 3 5 dinitrophenyl 4 methyl 3 5 dinitroaniline + H2O + Nitrite | cytosol | - | none (spontaneous) | -
MDNTHAep: N  2 methyl 3 5 dinitrophenyl  4 methyl 3 5 dinitroaniline extrusion pump | N 2 methyl 3 5 dinitrophenyl 4 methyl 3 5 dinitroaniline [cytosol] + H+ [periplasm] → N 2 methyl 3 5 dinitrophenyl 4 methyl 3 5 dinitroaniline [extracellular space] + H+ [cytosol] | several | - | k141_131_69 and k141_131_70 | -
TNTR2x: TNT nitroreductase 2 Hydroxylamino 4 6 dinitrotoluene | H+ + 2 NADH + 2 4 6 Trinitrotoluene → 2 Hydroxylamino 4 6 dinitrotoluene + H2O + 2 NAD+ | cytosol | - | k141_75_51 | -
TNTR3: TNT nitroreductase Meisenheimer monohydride complex forming | H+ + NADPH + 2 2 4 6 Trinitrotoluene → NADP+ + 2 2 4 6 Trinitrotoluene Meisenheimer monohydride complex | cytosol | - | - | -
TNTR4: TNT nitroreductase Meisenheimer dihydride complex forming | H+ + NADPH + 2 2 4 6 Trinitrotoluene Meisenheimer monohydride complex → NADP+ + 2 2 4 6 trinitrotoluene Meisenheimer dihydride complex | cytosol | - | - | -
TNTep: 2 4 6 trinitrotoluene extrusion pump | H+ [periplasm] + 2 4 6 Trinitrotoluene [cytosol] → H+ [cytosol] + 2 4 6 Trinitrotoluene [extracellular space] | several | - | k141_131_69 and k141_131_70 | -